A KEGG organism pathway
Organism: Burkholderia sp. HB1 (Prokaryotes > Bacteria > Betaproteobacteria > Burkholderia)
Derived from the reference map by orthology, which does not show that the pathway is active here.

Reaction sequence 1
1) Nitrate => Nitrite. Nitrite + Acceptor + H2O <=> Nitrate + Reduced acceptor (R00798, EC 1.7.99.-). Catalysed by nitrate reductase / nitrite oxidoreductase, alpha subunit: narZ (AC233_22815), narZ (AC233_31260); nitrate reductase / nitrite oxidoreductase, beta subunit: narH (AC233_22810), narH (AC233_31255); assimilatory nitrate reductase catalytic subunit: AC233_06645; nitrate reductase gamma subunit: AC233_22800, AC233_31245. Alternatively: Nitrate + Hydroquinone <=> Nitrite + Quinone + H2O (R09497, EC 1.7.5.1). Catalysed by nitrate reductase / nitrite oxidoreductase, alpha subunit: narZ; nitrate reductase / nitrite oxidoreductase, beta subunit: narH; nitrate reductase gamma subunit: AC233_22800, AC233_31245.
2) Nitrite => Ammonia. Ammonia + 3 NAD+ + 2 H2O <=> Nitrite + 3 NADH + 3 H+ (R00787, EC 1.7.1.15). Catalysed by nitrite reductase (NADH) large subunit: AC233_08255; nitrite reductase (NADH) small subunit: AC233_06635, AC233_08260.

Further reactions
* Carbamoyl phosphate => Carbamate. ATP + Carbamate <=> ADP + Carbamoyl phosphate (R01395, EC 2.7.2.2). Catalysed by carbamate kinase: AC233_31515.
* Ammonia => L-Glutamine. ATP + L-Glutamate + Ammonia <=> ADP + Orthophosphate + L-Glutamine (R00253, EC 6.3.1.2). Catalysed by glutamine synthetase: AC233_08380, glnA (AC233_11870).
* L-Glutamate <=> Ammonia. L-Glutamate + NAD+ + H2O <=> 2-Oxoglutarate + Ammonia + NADH + H+ (R00243, EC 1.4.1.2, 1.4.1.3). Catalysed by glutamate dehydrogenase (NAD(P)+): AC233_15285; glutamate dehydrogenase: AC233_28870.
* L-Glutamate <=> Ammonia. L-Glutamate + NADP+ + H2O <=> 2-Oxoglutarate + Ammonia + NADPH + H+ (R00248, EC 1.4.1.13, 1.4.1.3). Catalysed by glutamate dehydrogenase (NAD(P)+): AC233_15285; glutamate synthase (NADPH) large chain: AC233_16420; glutamate synthase (NADPH) small chain: gltD (AC233_16415).
* L-Glutamine => L-Glutamate. 2 L-Glutamate + NADP+ <=> L-Glutamine + 2-Oxoglutarate + NADPH + H+ (R00114, EC 1.4.1.13). Catalysed by glutamate synthase (NADPH) large chain: AC233_16420; glutamate synthase (NADPH) small chain: gltD.
* CO2 => HCO3-. HCO3- + H+ <=> CO2 + H2O (R10092, EC 4.2.1.1). Catalysed by carbonic anhydrase: AC233_01170, AC233_05335, AC233_20385; carbonic anhydrase: AC233_11615.
* 2-Nitropropane => Nitrite. Ethylnitronate + Oxygen + Reduced FMN <=> Acetaldehyde + Nitrite + FMN + H2O (R00025, EC 1.13.12.16). Catalysed by nitronate monooxygenase: AC233_00850, AC233_01050, AC233_09050.
* Nitrile => Ammonia. Nitrile + 2 H2O <=> Carboxylate + Ammonia (R00540, EC 3.5.5.1). Catalysed by nitrilase: AC233_32630.

Other genes on the map
* AC233_08265: MFS transporter [K02575]
* AC233_22820: nitrate/nitrite transporter NarK [K02575]
* AC233_22825: major facilitator transporter [K02575]
* AC233_31265: nitrate/nitrite transporter NarK [K02575]

Compounds on the reference map, across all species
Oxygen; CO2; Ammonia; L-Glutamate; Formate; L-Glutamine; Nitrite; Carbamoyl phosphate; Hydroxylamine; Nitrate; HCO3-; Formamide; Nitric oxide; Nitrogen; Nitrile; Nitrous oxide; Cyanate; Carbamate; Hydrazine; Nitroalkane

Name of this pathway: Nitrogen metabolism - Burkholderia sp. HB1
KEGG pathway buq00910
Class: Metabolism > Energy metabolism

The biological process of the nitrogen cycle is a complex interplay among different microorganisms catalyzing different reactions, where nitrogen is found in various oxidation states ranging from +5 in nitrate to -3 in ammonia. The core nitrogen cycle involves four reduction pathways and two oxidation pathways. Nitrogen fixation is the process of reducing atmospheric molecular nitrogen to ammonia, a biologically useful reduced form incorporated into amino acids and other vital compounds. The ability of fixing atmospheric nitrogen by the nitrogenase enzyme complex is present in restricted prokaryotes (diazotrophs). The other reduction pathways are assimilatory nitrate reduction and dissimilatory nitrate reduction both for conversion to ammonia, and denitrification. Denitrification is a respiration in which nitrate or nitrite is reduced as a terminal electron acceptor under low oxygen or anoxic conditions, producing gaseous nitrogen compounds (N2, NO and N2O) to the atmosphere. The two oxidation pathways are nitrification and anaerobic ammonium oxidation (anammox). Nitrification is the oxidation of ammonia (NH3) with oxygen into nitrite followed by the oxidation of nitrite into nitrate. The first step is performed by ammonia-oxidizing microorganisms (e.g., Nitrosomonas and Nitrosococcus) and the second step by nitrite-oxidizing microorganisms (e.g., Nitrobacter). Anammox is a biochemical process of oxidizing ammonium (NH4+) into dinitrogen gas (N2) using nitrite as an electron acceptor. It occurs in the anammoxosome, a membrane bound compartment inside the cytoplasm, of anammox bacteria (e.g., Planctomycetes).

Modules complete in this genome
* Dissimilatory nitrate reduction, nitrate => ammonia (M00530)

Related pathways
* Arginine biosynthesis; Alanine, aspartate and glutamate metabolism; Cyanoamino acid metabolism; Glyoxylate and dicarboxylate metabolism; Methane metabolism; Other carbon fixation pathways
